SRR9219941.asm1 (Gibbons-Lab/2021_microbiome_course_data): Oxidoreduction of electron transfer metabolites
Organism: an organism or community that the file does not name
3 reactions and 5 genes.
The model file names no subsystems; reactions are grouped by the subsystem or pathway that their identifiers have in BiGG, VMH, KEGG or MetaCyc, so a group may be only a fragment of its pathway.

1. FORMATE-DEHYDROGENASE-NADP+-RXN (FDH6r)
   Formate + NADP+ -> CO2 + NADPH  (cytosol)
   Genes: k141_107_15 or k141_91_34

2. NADH dehydrogenase (ubiquinone-8 & 3.5 protons) (NADH6), EC 1.6.5.3
   4.5 H+ [cytosol] + NADH [cytosol] + Ubiquinone-8 [cytosol] -> 3.5 H+ [extracellular space] + NAD+ [cytosol] + Ubiquinol-8 [cytosol]
   Genes: k141_185_93
   MetaNetX MNXR101873

3. Succinyl-coA reductase (NADPH) (SSCOARy), EC 1.2.1.76
   H+ + NADPH + Succinyl-CoA <-> CoA + NADP+ + Succinic semialdehyde  (cytosol)
   Genes: k141_142_25 or k141_165_94
   Rhea 26450, 26451; KEGG R09280; MetaNetX MNXR104542